AGORA2 Streptococcus agalactiae FSL S3 034: Aminosugar metabolism
Organism: Streptococcus agalactiae FSL S3 034
19 reactions and 32 genes.

- N,N-diacetylchitobiose + Water <-> 2 N-acetyl-D-glucosamine in the cytosol. Hexosaminidase (EC 3.2.1.52), encoded by SAG0019_RS0101525. MetaNetX MNXR5635.
- N-acetyl-D-glucosamine + ATP -> N-acetyl-D-glucosamine 6-phosphate(2-) + ADP + proton in the cytosol. N-Acetylglucosamine Kinase (EC 2.7.1.59), no gene assigned. Rhea 17420; KEGG R01201; MetaNetX MNXR95249.
- N-acetyl-D-glucosamine 6-phosphate(2-) <-> N-Acetyl-D-glucosamine 1-phosphate in the cytosol. Phosphoacetylglucosamine Mutase (EC 5.4.2.3), encoded by WP_017768097.1_B or SAG0019_RS0109025 or SAG0019_RS0103060 or WP_017768143.1_A or SAG0019_RS0102645 or WP_017768143.1_B or SAG0019_RS0100180 or WP_017768097.1_A. MetaNetX MNXR95250.
- N-Acetyl-D-glucosamine 1-phosphate + proton + UTP -> Diphosphate + UDP-N-acetyl-alpha-D-glucosamine(2-) in the cytosol. UDP-N-Acetylglucosamine Diphosphorylase (EC 2.7.7.23), encoded by 1154779.3.753_5_4.peg. MetaNetX MNXR105033.
- UDP-N-acetyl-alpha-D-glucosamine(2-) <-> UDP-N-acetyl-D-mannosamine in the cytosol. UDP-N-acetylglucosamine 2-epimerase (EC 5.1.3.14), encoded by SAG0019_RS0110390 or WP_000717641.1. MetaNetX MNXR55976.
- UDP-N-acetyl-D-mannosamine + Undecaprenyl diphospho N-acetyl-glucosamine <-> N-Acetyl-beta-D-mannosaminyl-1,4-N-acetyl-D- glucosaminyldiphosphoundecaprenol + proton + UDP in the cytosol. beta-1,4-N-acetylmannosaminyltransferase (EC 2.4.1.187), no gene assigned. MetaNetX MNXR71097.
- Water + UDP-N-acetyl-alpha-D-glucosamine(2-) <-> N-acetyl-D-mannosamine + proton + UDP in the cytosol. UDP-N-acetyl-D-glucosamine 2-epimerase (Hydrolysis) (EC 3.2.1.183, 5.1.3.14, 5.1.3.7), encoded by SAG0019_RS0110390 or WP_000717641.1. KEGG R00414; MetaNetX MNXR105025.
- N-acetyl-D-mannosamine + Water + Phosphoenolpyruvate -> N-acetylneuraminate + hydrogenphosphate in the cytosol. N-acetylneuraminate synthase (EC 2.5.1.56, 4.1.3.19), encoded by (WP_000262519.1 or SAG0019_RS0110395) or WP_000604173.1. MetaNetX MNXR26433.
- N-acetylneuraminate -> N-acetyl-D-mannosamine + Pyruvate in the cytosol. N-Acetylneuraminate lyase (EC 4.1.3.3), encoded by (SAG0019_RS0106620 or WP_000654092.1) or (SAG0019_RS0106620 or WP_000654092.1). Rhea 23299; KEGG R01811; MetaNetX MNXR95296.
- N-acetyl-D-mannosamine + ATP -> N-acetyl-D-mannosamine 6-phosphate(2-) + ADP + proton in the cytosol. N-Acetyl-D-Mannosamine Kinase (EC 2.7.1.60), encoded by SAG0019_RS0106615. Rhea 25256; KEGG R02705; MetaNetX MNXR95805.
- N-acetyl-D-mannosamine 6-phosphate(2-) + Water + Phosphoenolpyruvate -> N-Acetylneuraminate 9-phosphate + hydrogenphosphate in the cytosol. N-Acetylneuraminate 9-Phosphate Pyruvate-Lyase (Pyruvate-Phosphorylating) (EC 2.5.1.57), encoded by WP_000604173.1. MetaNetX MNXR95288.
- N-acetyl-D-mannosamine 6-phosphate(2-) <-> N-acetyl-D-glucosamine 6-phosphate(2-) in the cytosol. N-acetylmannosamine 6-phosphate epimerase (EC 5.1.3.9), encoded by WP_001120322.1 or SAG0019_RS0106650. MetaNetX MNXR81674.
- N-acetyl-D-glucosamine 6-phosphate(2-) + Water -> Acetate + D-Glucosamine 6-phosphate in the cytosol. N-Acetylglucosamine-6-Phosphate Deacetylase (EC 3.5.1.25), encoded by nagA or SAG0019_RS0100525. Rhea 22939; KEGG R02059; MetaNetX MNXR95528.
- D-Glucosamine 6-phosphate + Water -> D-Fructose 6-phosphate + Ammonium in the cytosol. Glucosamine-6-Phosphate Deaminase (EC 3.5.99.6), encoded by SAG0019_RS0111255 or WP_001263959.1. Rhea 12175; KEGG R00765; MetaNetX MNXR99905.
- D-Fructose 6-phosphate + L-glutamine -> D-Glucosamine 6-phosphate + L-glutamate in the cytosol. Glutamine-Fructose-6-Phosphate Transaminase (EC 2.6.1.16), encoded by 1154779.3.826.peg. MetaNetX MNXR100107.
- N-acetylneuraminate + CTP -> CMP-N-acetyl-beta-neuraminate(2-) + Diphosphate in the cytosol. CMP Sialic Acid Synthase (EC 2.7.7.43), encoded by SAG0019_RS0110380. MetaNetX MNXR68555.
- UDP-N-acetyl-alpha-D-glucosamine(2-) <-> UDP-N-acetyl-D-galactosamine(2-) in the cytosol. UDP-N-Acetylglucosamine 4-Epimerase (EC 5.1.3.7), encoded by SAG0019_RS0100340 or WP_000279622.1. MetaNetX MNXR55978.
- Phosphoenolpyruvate + UDP-N-acetyl-alpha-D-glucosamine(2-) <-> hydrogenphosphate + UDP-N-acetyl-3-O-(1-carboxyvinyl)-D-glucosamine in the cytosol. UDP-N-acetylglucosamine 1-carboxyvinyltransferase (EC 2.5.1.7), encoded by SAG0019_RS0111720 or WP_000357880.1 or WP_001226232.1 or SAG0019_RS0111605. MetaNetX MNXR55980.
- UDP-glucosamine <-> UDP-galactosamine in the cytosol. UDPglucosamine 4-epimerase, encoded by SAG0019_RS0100340 or WP_000279622.1.